One subsystem of Lactobacillus brevis subsp gravesensis ATCC 27305 (princebaban11-AxcGod/Cognibiota_Insilico), a genome-scale metabolic model of Levilactobacillus brevis: 20 reactions and 36 genes.
The model file names no subsystems; reactions are grouped by the subsystem or pathway that their identifiers have in BiGG, VMH, KEGG or MetaCyc, so a group may be only a fragment of its pathway.

reaction | equation | compartment | EC | gene rule | PMID
Aldose 1-epimerase (glucose), reversible | Beta-D-glucose <-> D-glucose | cytosol | - | 525310.3.peg.1419 or 525310.3.peg.234 | -
Hexokinase (D-Glucose:ATP) | ATP-energy + D-glucose -> ADP + D-Glucose 6-phosphate + H+ | cytosol | 2.7.1.1, 2.7.1.2 | 525310.3.peg.2375 | -
Glucose-6-Phosphate Isomerase | D-Glucose 6-phosphate <-> D-Fructose 6-phosphate | cytosol | 5.3.1.9 | 525310.3.2856_27.peg or 525310.3.692_27.peg or 525310.3.990_27.peg | -
Beta-D-Glucose 6-phosphate ketol-isomerase | Beta-D-glucose-6-Phosphate <-> D-Fructose 6-phosphate | cytosol | 5.3.1.9 | 525310.3.peg.2856 or 525310.3.peg.692 or 525310.3.peg.990 | -
Phosphofructokinase | ATP-energy + D-Fructose 6-phosphate -> ADP + D-Fructose 1,6-bisphosphate + H+ | cytosol | 2.7.1.11 | - | -
Fructose-Bisphosphate Aldolase | D-Fructose 1,6-bisphosphate <-> Dihydroxyacetone phosphate + Glyceraldehyde 3-phosphate | cytosol | 4.1.2.13 | - | -
Triose-Phosphate Isomerase | Dihydroxyacetone phosphate <-> Glyceraldehyde 3-phosphate | cytosol | 5.3.1.1 | 525310.3.2511_45.peg | -
Glyceraldehyde-3-Phosphate Dehydrogenase | Glyceraldehyde 3-phosphate + NAD+ + phosphate <-> 3-Phospho-D-glyceroyl phosphate + H+ + NADH | cytosol | 1.2.1.12, 1.2.1.59 | 525310.3.1065_11.peg or 525310.3.1099_11.peg or 525310.3.2513_11.peg | -
Phosphoglycerate Kinase | 3-Phospho-D-glycerate + ATP-energy <-> 3-Phospho-D-glyceroyl phosphate + ADP | cytosol | 2.7.2.3 | 525310.3.2512_30.peg | -
Acylphosphatase | 3-Phospho-D-glyceroyl phosphate + H2O -> 3-Phospho-D-glycerate + H+ + phosphate | cytosol | 3.6.1.7 | 525310.3.peg.2391 | -
Phosphoglycerate Mutase | D-Glycerate 2-phosphate <-> 3-Phospho-D-glycerate | cytosol | 5.4.2.1, 5.4.2.11, 5.4.2.12 | 525310.3.2600_33.peg or 525310.3.300_33.peg or 525310.3.397_33.peg or 525310.3.855_33.peg or 525310.3.99_33.peg | -
D-Glyceraldehyde-3-phosphate:NADP+ oxidoreductase(phosphorylating) | Glyceraldehyde 3-phosphate + NADP+ + phosphate <-> 3-Phospho-D-glyceroyl phosphate + H+ + NADPH | cytosol | - | 525310.3.1153_12.peg or 525310.3.1947_12.peg or 525310.3.2444_12.peg | -
Glyceraldehyde-3-phosphate dehydrogenase (NADP+) irreversible | Glyceraldehyde 3-phosphate + H2O + NADP+ -> 3-Phospho-D-glycerate + 2 H+ + NADPH | cytosol | - | 525310.3.peg.1153 | -
Glycine-cleavage complex | Dihydrolipolprotein + NAD+ -> H+ + Lipoylprotein + NADH | cytosol | 1.8.1.4 | 525310.3.peg.124 or 525310.3.peg.124 or 525310.3.peg.1458 or 525310.3.peg.1458 or 525310.3.peg.2021 or 525310.3.peg.2021 or 525310.3.peg.301 or 525310.3.peg.301 | -
Enolase | D-Glycerate 2-phosphate <-> H2O + Phosphoenolpyruvate | cytosol | 4.2.1.11 | 525310.3.2510_3.peg | -
Pyruvate Kinase | ADP + H+ + Phosphoenolpyruvate -> ATP-energy + Pyruvate | cytosol | 2.7.1.40 | 525310.3.2179_36.peg | -
ATPD-glucose 6-phosphotransferase | ATP-energy + Beta-D-glucose -> ADP + Beta-D-glucose-6-Phosphate + H+ | cytosol | - | 525310.3.peg.2375 | -
Phosphoglucomutase | Beta-D-glucose 1-phosphate <-> Beta-D-glucose-6-Phosphate | cytosol | - | 525310.3.peg.1492 or 525310.3.peg.2456 | -
L-Lactate Dehydrogenase | L-lactate + NAD+ <-> H+ + NADH + Pyruvate | cytosol | 1.1.1.27 | 525310.3.peg.1168 or 525310.3.peg.2710 or 525310.3.peg.767 | -
Pyruvate dehydrogenase (dihydrolipoamide dehydrogenase) | Dihydrolipoamide + NAD+ -> H+ + Lipoamide + NADH | cytosol | - | 525310.3.peg.2799 | -

Subsystem: Glycolysis / Gluconeogenesis